Pathway: Metabolic pathways - Rhizobium sp. WYJ-E13 (part 9 of 9)
KEGG pathway rhiw01100
Organism: Rhizobium sp. WYJ-E13 (Prokaryotes > Bacteria > Alphaproteobacteria > Rhizobium)
Genes are placed on KEGG's reference pathway by orthology. The organism may not use every step.

## Further reactions
* Mannitol <=> D-Mannitol 1-phosphate. D-Mannitol 1-phosphate + H2O <=> Mannitol + Orthophosphate (R02167, EC 3.1.3.22). Catalysed by mannitol-1-/sugar-/sorbitol-6-phosphatase: KQ933_04900, KQ933_26980.
* (S)-Lactaldehyde <=> (S)-Lactate. (S)-Lactaldehyde + NAD+ + H2O <=> (S)-Lactate + NADH + H+ (R01446, EC 1.2.1.22). Catalysed by lactaldehyde dehydrogenase / glycolaldehyde dehydrogenase: aldA.
* Nicotinamide-beta-riboside <=> Nicotinamide. Nicotinamide-beta-riboside + Orthophosphate <=> Nicotinamide + alpha-D-Ribose 1-phosphate (R02294, EC 2.4.2.1). Catalysed by purine-nucleoside phosphorylase: KQ933_20760.
* Nicotinamide-beta-riboside <=> Nicotinamide D-ribonucleotide. Nicotinamide D-ribonucleotide + H2O <=> Nicotinamide-beta-riboside + Orthophosphate (R02323, EC 3.1.3.5). Catalysed by 5'/3'-nucleotidase: surE; 5'-nucleotidase / UDP-sugar diphosphatase: KQ933_16555.
* Nicotinamide D-ribonucleotide <=> NAD+. NAD+ + H2O <=> AMP + Nicotinamide D-ribonucleotide (R00103, EC 3.6.1.22, 3.6.1.9). Catalysed by NAD+ diphosphatase: nudC; nucleoside triphosphate diphosphatase: mazG.
* Nicotinamide D-ribonucleotide <=> NAD+. ATP + Nicotinamide D-ribonucleotide <=> Diphosphate + NAD+ (R00137, EC 2.7.7.18). Catalysed by nicotinate-nucleotide adenylyltransferase: KQ933_19305.
* Nicotinamide D-ribonucleotide <=> Nicotinate D-ribonucleotide. Nicotinamide D-ribonucleotide + H2O <=> Nicotinate D-ribonucleotide + Ammonia (R02322, EC 3.5.1.42). Catalysed by nicotinamide-nucleotide amidase: KQ933_06840.
* L-Rhamnose <=> L-Rhamnulose (R02437, EC 5.3.1.14). Catalysed by L-rhamnose isomerase / sugar isomerase: rhaI (KQ933_26995).
* Deoxycytidine <=> Deoxyuridine. Deoxycytidine + H2O <=> Deoxyuridine + Ammonia (R02485, EC 3.5.4.5). Catalysed by cytidine deaminase: KQ933_20755.
* Deoxyuridine <=> dUMP. ATP + Deoxyuridine <=> ADP + dUMP (R02099, EC 2.7.1.21). Catalysed by thymidine kinase: KQ933_13870.
* Deoxyuridine <=> dUMP. dUMP + H2O <=> Deoxyuridine + Orthophosphate (R02102, EC 3.1.3.5, 3.1.3.89). Catalysed by 5'/3'-nucleotidase: surE; 5'-nucleotidase: KQ933_04305; 5'-nucleotidase / UDP-sugar diphosphatase: KQ933_16555.
* Deoxyuridine <=> Uracil. Deoxyuridine + Orthophosphate <=> Uracil + 2-Deoxy-D-ribose 1-phosphate (R02484, EC 2.4.2.4, 2.4.2.1). Catalysed by thymidine phosphorylase: deoA; purine-nucleoside phosphorylase: KQ933_20760.
* (R)-Lactaldehyde <=> Methylglyoxal. (R)-Lactaldehyde + NAD+ <=> Methylglyoxal + NADH + H+ (R02527, EC 1.1.1.79). Catalysed by glyoxylate/hydroxypyruvate reductase: KQ933_20535, KQ933_30455.
* (R)-S-Lactoylglutathione <=> Methylglyoxal. (R)-S-Lactoylglutathione <=> Glutathione + Methylglyoxal (R02530, EC 4.4.1.5). Catalysed by lactoylglutathione lyase: KQ933_00565, gloA (KQ933_06430), KQ933_16995.
* beta-D-Fructose 6-phosphate <=> alpha-D-Glucose 6-phosphate. alpha-D-Glucose 6-phosphate <=> beta-D-Fructose 6-phosphate (R02740, EC 5.3.1.9). Catalysed by glucose-6-phosphate isomerase: pgi.
* 2-Deoxy-D-ribose 1-phosphate <=> 2-Deoxy-D-ribose 5-phosphate (R02749, EC 5.4.2.7). Catalysed by phosphopentomutase: KQ933_20790.
* 2-Deoxy-D-ribose 5-phosphate <=> D-Glyceraldehyde 3-phosphate. 2-Deoxy-D-ribose 5-phosphate <=> D-Glyceraldehyde 3-phosphate + Acetaldehyde (R01066, EC 4.1.2.4). Catalysed by deoxyribose-phosphate aldolase: deoC (KQ933_20765), deoC (KQ933_23700).
* 2-Deoxy-D-ribose 5-phosphate <=> Deoxyribose. 2-Deoxy-D-ribose 5-phosphate + ADP <=> Deoxyribose + ATP (R02750, EC 2.7.1.15). Catalysed by ribokinase: KQ933_00270, KQ933_23880, KQ933_29905.
* 3-Oxoacyl-[acyl-carrier protein] <=> (3R)-3-Hydroxyacyl-[acyl-carrier protein]. (3R)-3-Hydroxyacyl-[acyl-carrier protein] + NADP+ <=> 3-Oxoacyl-[acyl-carrier protein] + NADPH + H+ (R02767, EC 1.1.1.100). Catalysed by 3-oxoacyl-[acyl-carrier protein] reductase: KQ933_03975, fabG, KQ933_09700, KQ933_15030, KQ933_15425, KQ933_18145, KQ933_21820, KQ933_26150, KQ933_26585, KQ933_27720, KQ933_31960, KQ933_33210.
* (3R)-3-Hydroxyacyl-[acyl-carrier protein] <=> trans-2,3-Dehydroacyl-[acyl-carrier protein]. (3R)-3-Hydroxyacyl-[acyl-carrier protein] <=> trans-2,3-Dehydroacyl-[acyl-carrier protein] + H2O (R10208, EC 4.2.1.59). Catalysed by 3-hydroxyacyl-[acyl-carrier protein] dehydratase / trans-2-decenoyl-[acyl-carrier protein] isomerase: fabA; 3-hydroxyacyl-[acyl-carrier-protein] dehydratase: fabZ, KQ933_11830.
* UDP-N-acetylmuramoyl-L-alanine <=> UDP-N-acetylmuramoyl-L-alanyl-D-glutamate. ATP + UDP-N-acetylmuramoyl-L-alanine + D-Glutamate <=> ADP + Orthophosphate + UDP-N-acetylmuramoyl-L-alanyl-D-glutamate (R02783, EC 6.3.2.9). Catalysed by UDP-N-acetylmuramoylalanine--D-glutamate ligase: murD (KQ933_12680).
* UDP-N-acetylmuramoyl-L-alanyl-gamma-D-glutamyl-L-lysine <=> UDPMurNAc(oyl-L-Ala-D-gamma-Glu-L-Lys-D-Ala-D-Ala). ATP + UDP-N-acetylmuramoyl-L-alanyl-gamma-D-glutamyl-L-lysine + D-Alanyl-D-alanine <=> ADP + Orthophosphate + UDPMurNAc(oyl-L-Ala-D-gamma-Glu-L-Lys-D-Ala-D-Ala) (R04573, EC 6.3.2.10). Catalysed by UDP-N-acetylmuramoyl-tripeptide--D-alanyl-D-alanine ligase: KQ933_12690.
* UDPMurNAc(oyl-L-Ala-D-gamma-Glu-L-Lys-D-Ala-D-Ala) <=> MurAc(oyl-L-Ala-D-gamma-Glu-L-Lys-D-Ala-D-Ala)-diphospho-undecaprenol. UDPMurNAc(oyl-L-Ala-D-gamma-Glu-L-Lys-D-Ala-D-Ala) + di-trans,poly-cis-Undecaprenyl phosphate <=> UMP + MurAc(oyl-L-Ala-D-gamma-Glu-L-Lys-D-Ala-D-Ala)-diphospho-undecaprenol (R05629, EC 2.7.8.13). Catalysed by phospho-N-acetylmuramoyl-pentapeptide-transferase: mraY.
* MurAc(oyl-L-Ala-D-gamma-Glu-L-Lys-D-Ala-D-Ala)-diphospho-undecaprenol <=> Undecaprenyl-diphospho-N-acetylmuramoyl-(N-acetylglucosamine)-L-alanyl-gamma-D-glutamyl-L-lysyl-D-alanyl-D-alanine. MurAc(oyl-L-Ala-D-gamma-Glu-L-Lys-D-Ala-D-Ala)-diphospho-undecaprenol + UDP-N-acetyl-alpha-D-glucosamine <=> Undecaprenyl-diphospho-N-acetylmuramoyl-(N-acetylglucosamine)-L-alanyl-gamma-D-glutamyl-L-lysyl-D-alanyl-D-alanine + UDP (R05662, EC 2.4.1.227). Catalysed by UDP-N-acetylglucosamine--N-acetylmuramyl-(pentapeptide) pyrophosphoryl-undecaprenol N-acetylglucosamine transferase: murG.
* XTP <=> Xanthosine 5'-phosphate. XTP + H2O <=> Xanthosine 5'-phosphate + Diphosphate (R02720, EC 3.6.1.66). Catalysed by XTP/dITP diphosphohydrolase: rdgB.
* 5-Hydroxyindoleacetaldehyde <=> Serotonin. Serotonin + H2O + Oxygen <=> 5-Hydroxyindoleacetaldehyde + Ammonia + Hydrogen peroxide (R02908, EC 1.4.3.4). Catalysed by monoamine oxidase: KQ933_22900.
* Pantetheine <=> Pantetheine 4'-phosphate. ATP + Pantetheine <=> ADP + Pantetheine 4'-phosphate (R02971, EC 2.7.1.33). Catalysed by type I pantothenate kinase: coaA.
* UDP-N-acetylmuramoyl-L-alanine <=> UDP-N-acetylmuramate. ATP + UDP-N-acetylmuramate + L-Alanine <=> ADP + Orthophosphate + UDP-N-acetylmuramoyl-L-alanine (R03193, EC 6.3.2.8). Catalysed by UDP-N-acetylmuramate--alanine ligase: murC (KQ933_12665).
* 4-Trimethylammoniobutanal <=> 4-Trimethylammoniobutanoate. 4-Trimethylammoniobutanal + NAD+ + H2O <=> 4-Trimethylammoniobutanoate + NADH + H+ (R03283, EC 1.2.1.3). Catalysed by aldehyde dehydrogenase (NAD+): KQ933_23695, KQ933_30440, KQ933_31430, KQ933_33215.
* 2-Carboxy-2,5-dihydro-5-oxofuran-2-acetate <=> 3-Carboxy-cis,cis-muconate (R03307, EC 5.5.1.2). Catalysed by 3-carboxy-cis,cis-muconate cycloisomerase: KQ933_27805.
* 3-Carboxy-cis,cis-muconate <=> 3,4-Dihydroxybenzoate. 3,4-Dihydroxybenzoate + Oxygen <=> 3-Carboxy-cis,cis-muconate (R01631, EC 1.13.11.3). Catalysed by protocatechuate 3,4-dioxygenase, alpha subunit: pcaG (KQ933_27800), pcaG (KQ933_32110); protocatechuate 3,4-dioxygenase, beta subunit: pcaH (KQ933_27795), pcaH (KQ933_32105).
* 2-Carboxy-2,5-dihydro-5-oxofuran-2-acetate <=> 2-Oxo-2,3-dihydrofuran-5-acetate. 2-Carboxy-2,5-dihydro-5-oxofuran-2-acetate <=> 2-Oxo-2,3-dihydrofuran-5-acetate + CO2 (R03470, EC 4.1.1.44). Catalysed by 4-carboxymuconolactone decarboxylase: pcaC (KQ933_27790).
* 2',3'-Cyclic AMP <=> 3'-AMP. 2',3'-Cyclic AMP + H2O <=> 3'-AMP (R03537, EC 3.1.4.16). Catalysed by 2',3'-cyclic-nucleotide 2'-phosphodiesterase / 3'-nucleotidase: KQ933_05885; 2',3'-cyclic-nucleotide 2'-phosphodiesterase: KQ933_16040.
* 3'-AMP <=> Adenosine. 3'-AMP + H2O <=> Adenosine + Orthophosphate (R01562, EC 3.1.3.6). Catalysed by 2',3'-cyclic-nucleotide 2'-phosphodiesterase / 3'-nucleotidase: KQ933_05885; 5'/3'-nucleotidase: surE.
* 2',3'-Cyclic UMP <=> 3'-UMP. 2',3'-Cyclic UMP + H2O <=> 3'-UMP (R03538, EC 3.1.4.16). Catalysed by 2',3'-cyclic-nucleotide 2'-phosphodiesterase / 3'-nucleotidase: KQ933_05885; 2',3'-cyclic-nucleotide 2'-phosphodiesterase: KQ933_16040.
* 3'-UMP <=> Uridine. 3'-UMP + H2O <=> Uridine + Orthophosphate (R01877, EC 3.1.3.6). Catalysed by 2',3'-cyclic-nucleotide 2'-phosphodiesterase / 3'-nucleotidase: KQ933_05885; 5'/3'-nucleotidase: surE.
* Carbamate <=> Carbamoyl phosphate. ATP + Carbamate <=> ADP + Carbamoyl phosphate (R01395, EC 6.3.5.5). Catalysed by carbamoyl-phosphate synthase large subunit: carB; carbamoyl-phosphate synthase small subunit: carA.
* L-Selenocysteine <=> L-Alanine + Hydrogen selenide. L-Selenocysteine + Reduced acceptor <=> Hydrogen selenide + L-Alanine + Acceptor (R03599, EC 4.4.1.16). Catalysed by cysteine desulfurase / selenocysteine lyase: KQ933_07770.
* 2-Dehydro-3-deoxy-L-fuconate <=> L-Fuconate. L-Fuconate <=> 2-Dehydro-3-deoxy-L-fuconate + H2O (R03688, EC 4.2.1.68). Catalysed by L-fuconate dehydratase: KQ933_31405.
* Aminoacetone <=> Methylglyoxal. Aminoacetone + H2O + Oxygen <=> Methylglyoxal + Ammonia + Hydrogen peroxide (R02529, EC 1.4.3.21, 1.4.3.4). Catalysed by monoamine oxidase: KQ933_22900; primary-amine oxidase: KQ933_22890.
* Phylloquinone <=> Phylloquinol. Phylloquinone + NADH + H+ <=> Phylloquinol + NAD+ (R03816, EC 1.6.5.2). Catalysed by NAD(P)H dehydrogenase (quinone): KQ933_15940, KQ933_33070; NAD(P)H dehydrogenase (quinone): wrbA; NAD(P)H dehydrogenase (quinone): KQ933_12205.
* Glutaminyl-tRNA <=> L-Glutamyl-tRNA(Gln). Glutaminyl-tRNA + L-Glutamate + Orthophosphate + ADP <=> L-Glutamyl-tRNA(Gln) + L-Glutamine + ATP + H2O (R03905, EC 6.3.5.7). Catalysed by aspartyl-tRNA(Asn)/glutamyl-tRNA(Gln) amidotransferase subunit A: gatA (KQ933_06290), KQ933_20880, KQ933_26720, KQ933_26940, KQ933_32365, KQ933_33080; aspartyl-tRNA(Asn)/glutamyl-tRNA(Gln) amidotransferase subunit B: gatB (KQ933_06310); aspartyl-tRNA(Asn)/glutamyl-tRNA(Gln) amidotransferase subunit C: gatC (KQ933_06285).
* 2',3'-Cyclic CMP <=> 3'-CMP. 2',3'-Cyclic CMP + H2O <=> 3'-CMP (R03929, EC 3.1.4.16). Catalysed by 2',3'-cyclic-nucleotide 2'-phosphodiesterase / 3'-nucleotidase: KQ933_05885; 2',3'-cyclic-nucleotide 2'-phosphodiesterase: KQ933_16040.
* 3'-CMP <=> Cytidine. 3'-CMP + H2O <=> Cytidine + Orthophosphate (R02370, EC 3.1.3.6). Catalysed by 2',3'-cyclic-nucleotide 2'-phosphodiesterase / 3'-nucleotidase: KQ933_05885; 5'/3'-nucleotidase: surE.
* 3-Hydroxyisovaleryl-CoA <=> 3-Methylcrotonyl-CoA. 3-Hydroxyisovaleryl-CoA <=> 3-Methylcrotonyl-CoA + H2O (R04137, EC 4.2.1.17). Catalysed by enoyl-CoA hydratase: KQ933_21530; 3-hydroxyacyl-CoA dehydrogenase / enoyl-CoA hydratase / 3-hydroxybutyryl-CoA epimerase: KQ933_00960.
* Globoside <=> alpha-D-Galactosyl-(1->4)-beta-D-galactosyl-(1->4)-beta-D-glucosyl-(1<->1)-ceramide. alpha-D-Galactosyl-(1->4)-beta-D-galactosyl-(1->4)-beta-D-glucosyl-(1<->1)-ceramide + N-Acetyl-D-galactosamine <=> Globoside + H2O (R04184, EC 3.2.1.52). Catalysed by hexosaminidase: KQ933_17290, KQ933_25920, KQ933_26395.
* alpha-D-Galactosyl-(1->4)-beta-D-galactosyl-(1->4)-beta-D-glucosyl-(1<->1)-ceramide <=> Lactosylceramide. alpha-D-Galactosyl-(1->4)-beta-D-galactosyl-(1->4)-beta-D-glucosyl-(1<->1)-ceramide + H2O <=> D-Galactose + Lactosylceramide (R03618, EC 3.2.1.22). Catalysed by alpha-galactosidase: KQ933_24075, KQ933_24100, KQ933_25465.
* (2S,3S)-3-Hydroxy-2-methylbutanoyl-CoA <=> 2-Methylacetoacetyl-CoA. (2S,3S)-3-Hydroxy-2-methylbutanoyl-CoA + NAD+ <=> 2-Methylacetoacetyl-CoA + NADH + H+ (R04203, EC 1.1.1.35). Catalysed by 3-hydroxyacyl-CoA dehydrogenase / enoyl-CoA hydratase / 3-hydroxybutyryl-CoA epimerase: KQ933_00960.
* (2S,3S)-3-Hydroxy-2-methylbutanoyl-CoA <=> 2-Methylbut-2-enoyl-CoA. (2S,3S)-3-Hydroxy-2-methylbutanoyl-CoA <=> 2-Methylbut-2-enoyl-CoA + H2O (R04204, EC 4.2.1.17). Catalysed by enoyl-CoA hydratase: KQ933_21530; 3-hydroxyacyl-CoA dehydrogenase / enoyl-CoA hydratase / 3-hydroxybutyryl-CoA epimerase: KQ933_00960.
* 2-Methylbut-2-enoyl-CoA <=> (S)-2-Methylbutanoyl-CoA. (S)-2-Methylbutanoyl-CoA + Acceptor <=> 2-Methylbut-2-enoyl-CoA + Reduced acceptor (R03172, EC 1.3.8.1, 1.3.8.7). Catalysed by butyryl-CoA dehydrogenase: KQ933_24260; acyl-CoA dehydrogenase: KQ933_18885, KQ933_26100.
* (1E)-4-Oxobut-1-ene-1,2,4-tricarboxylate <=> (1E,3E)-4-Hydroxybuta-1,3-diene-1,2,4-tricarboxylate (R07839, EC 5.3.2.8). Catalysed by 4-oxalomesaconate tautomerase: KQ933_15380.
* 4-Carboxy-4-hydroxy-2-oxoadipate <=> (1E)-4-Oxobut-1-ene-1,2,4-tricarboxylate. 4-Carboxy-4-hydroxy-2-oxoadipate <=> (1E)-4-Oxobut-1-ene-1,2,4-tricarboxylate + H2O (R04478, EC 4.2.1.83). Catalysed by 4-oxalmesaconate hydratase: KQ933_32925; 4-oxalomesaconate hydratase: KQ933_15390.
* N-Acetyl-D-galactosaminyl-(N-acetylneuraminyl)-D-galactosyl-D-glucosylceramide <=> GM3. N-Acetyl-D-galactosaminyl-(N-acetylneuraminyl)-D-galactosyl-D-glucosylceramide + H2O <=> GM3 + N-Acetyl-D-galactosamine (R04586, EC 3.2.1.52). Catalysed by hexosaminidase: KQ933_17290, KQ933_25920, KQ933_26395.
* Phenylpropanoate <=> cis-3-(Carboxy-ethyl)-3,5-cyclo-hexadiene-1,2-diol. Phenylpropanoate + Oxygen + NADH + H+ <=> cis-3-(Carboxy-ethyl)-3,5-cyclo-hexadiene-1,2-diol + NAD+ (R06782, EC 1.14.12.19). Catalysed by 3-phenylpropionate/trans-cinnamate dioxygenase ferredoxin reductase component: KQ933_04170.
* 5-Hydroxyindoleacetaldehyde <=> 5-Hydroxyindoleacetate. 5-Hydroxyindoleacetaldehyde + NAD+ + H2O <=> 5-Hydroxyindoleacetate + H+ + NADH (R04903, EC 1.2.1.3). Catalysed by aldehyde dehydrogenase (NAD+): KQ933_23695, KQ933_30440, KQ933_31430, KQ933_33215.
* 5-Hydroxykynurenamine <=> 4,6-Dihydroxyquinoline. 5-Hydroxykynurenamine + H2O + Oxygen <=> 4,6-Dihydroxyquinoline + Ammonia + Hydrogen peroxide + H2O (R04908, EC 1.4.3.4). Catalysed by monoamine oxidase: KQ933_22900.
* L-Selenocystathionine <=> Selenohomocysteine. L-Selenocystathionine + H2O <=> Selenohomocysteine + Ammonia + Pyruvate (R04941, EC 4.4.1.13). Catalysed by cysteine-S-conjugate beta-lyase: KQ933_06605, KQ933_32560.
* Selenohomocysteine <=> L-Selenomethionine. Selenohomocysteine + 5-Methyltetrahydropteroyltri-L-glutamate <=> L-Selenomethionine + Tetrahydropteroyltri-L-glutamate (R09365, EC 2.1.1.13). Catalysed by 5-methyltetrahydrofolate--homocysteine methyltransferase: metH.
* L-Selenomethionine <=> Methaneselenol. L-Selenomethionine + H2O <=> Methaneselenol + Ammonia + 2-Oxobutanoate (R04770, EC 4.4.1.11). Catalysed by methionine-gamma-lyase: KQ933_28615.
* L-Selenomethionine <=> Selenomethionyl-tRNA(Met). ATP + L-Selenomethionine + tRNA(Met) <=> AMP + Diphosphate + Selenomethionyl-tRNA(Met) (R04773, EC 6.1.1.10). Catalysed by methionyl-tRNA synthetase: metG (KQ933_07290), metG (KQ933_08630).
* GA2 <=> Lactosylceramide. GA2 + H2O <=> Lactosylceramide + N-Acetyl-D-galactosamine (R03492, EC 3.2.1.52). Catalysed by hexosaminidase: KQ933_17290, KQ933_25920, KQ933_26395.
* 2',3'-Cyclic GMP <=> Guanosine 3'-phosphate. 2',3'-Cyclic GMP + H2O <=> Guanosine 3'-phosphate (R05135, EC 3.1.4.16). Catalysed by 2',3'-cyclic-nucleotide 2'-phosphodiesterase / 3'-nucleotidase: KQ933_05885; 2',3'-cyclic-nucleotide 2'-phosphodiesterase: KQ933_16040.
* Guanosine 3'-phosphate <=> Guanosine. Guanosine 3'-phosphate + H2O <=> Guanosine + Orthophosphate (R02148, EC 3.1.3.6). Catalysed by 2',3'-cyclic-nucleotide 2'-phosphodiesterase / 3'-nucleotidase: KQ933_05885; 5'/3'-nucleotidase: surE.
* trans-3-Chloroacrylic acid <=> trans-3-Chloroallyl aldehyde. trans-3-Chloroallyl aldehyde + H2O <=> trans-3-Chloroacrylic acid + 2 H+ (R05237, EC 1.2.1.3). Catalysed by aldehyde dehydrogenase (NAD+): KQ933_23695, KQ933_30440, KQ933_31430, KQ933_33215.
* trans-3-Chloroallyl aldehyde <=> trans-3-Chloro-2-propene-1-ol. trans-3-Chloro-2-propene-1-ol + NAD+ <=> trans-3-Chloroallyl aldehyde + NADH + H+ (R05233, EC 1.1.1.1). Catalysed by alcohol dehydrogenase: KQ933_03165; S-(hydroxymethyl)glutathione dehydrogenase / alcohol dehydrogenase: KQ933_07665; alcohol dehydrogenase, propanol-preferring: KQ933_10015, adhP, KQ933_29355.
* cis-3-Chloroacrylic acid <=> cis-3-Chloroallyl aldehyde. cis-3-Chloroallyl aldehyde + H2O <=> cis-3-Chloroacrylic acid + 2 H+ (R05238, EC 1.2.1.3). Catalysed by aldehyde dehydrogenase (NAD+): KQ933_23695, KQ933_30440, KQ933_31430, KQ933_33215.
* cis-3-Chloroallyl aldehyde <=> cis-3-Chloro-2-propene-1-ol. cis-3-Chloro-2-propene-1-ol + NAD+ <=> cis-3-Chloroallyl aldehyde + NADH + H+ (R05234, EC 1.1.1.1). Catalysed by alcohol dehydrogenase: KQ933_03165; S-(hydroxymethyl)glutathione dehydrogenase / alcohol dehydrogenase: KQ933_07665; alcohol dehydrogenase, propanol-preferring: KQ933_10015, adhP, KQ933_29355.
* Chloroacetic acid <=> Chloroacetaldehyde. Chloroacetaldehyde + NAD+ + H2O <=> Chloroacetic acid + NADH + H+ (R05286, EC 1.2.1.3). Catalysed by aldehyde dehydrogenase (NAD+): KQ933_23695, KQ933_30440, KQ933_31430, KQ933_33215.
* Chloroacetic acid <=> Glycolate. Chloroacetic acid + H2O <=> Glycolate + Hydrochloric acid (R05287, EC 3.8.1.2). Catalysed by 2-haloacid dehalogenase: KQ933_06370, KQ933_21790, KQ933_30480.
* 2-Chloromaleylacetate <=> 2-Maleylacetate. 2-Chloromaleylacetate + NADH <=> 2-Maleylacetate + NAD+ + Cl- (R05355, EC 1.3.1.32). Catalysed by maleylacetate reductase: KQ933_22540.
* cis-2-Chloro-4-carboxymethylenebut-2-en-1,4-olide <=> 2-Chloromaleylacetate. cis-2-Chloro-4-carboxymethylenebut-2-en-1,4-olide + H2O <=> 2-Chloromaleylacetate (R05511, EC 3.1.1.45). Catalysed by carboxymethylenebutenolidase: KQ933_01855, KQ933_22795.
* 4-Chlorophenol <=> 4-Chlorocatechol. 4-Chlorophenol + Oxygen + NADPH + H+ <=> 4-Chlorocatechol + NADP+ + H2O (R05441, EC 1.14.13.20). Catalysed by 2,4-dichlorophenol 6-monooxygenase: KQ933_22510.
* 4-Chlorocatechol <=> 5-Chloro-2-hydroxymuconic semialdehyde. 4-Chlorocatechol + Oxygen <=> 5-Chloro-2-hydroxymuconic semialdehyde (R05406, EC 1.13.11.2). Catalysed by catechol 2,3-dioxygenase: KQ933_03430.
* Hydroxyatrazine <=> N-Isopropylammelide. Hydroxyatrazine + H2O <=> N-Isopropylammelide + Ethylamine (R05559, EC 3.5.4.43). Catalysed by hydroxydechloroatrazine ethylaminohydrolase: KQ933_26660.
* Biuret <=> Urea-1-carboxylate. Biuret + H2O <=> Urea-1-carboxylate + Ammonia (R05563, EC 3.5.1.84). Catalysed by biuret amidohydrolase: KQ933_22665, KQ933_22670, KQ933_24620, KQ933_24630.
* Cobalt-precorrin 3 <=> Cobalt-precorrin 4. Cobalt-precorrin 3 + S-Adenosyl-L-methionine <=> Cobalt-precorrin 4 + S-Adenosyl-L-homocysteine (R05809, EC 2.1.1.131). Catalysed by precorrin-3B C17-methyltransferase / cobalt-factor III methyltransferase: KQ933_31300.
* L-Allothreonine <=> Glycine. L-Allothreonine <=> Glycine + Acetaldehyde (R06171, EC 4.1.2.48). Catalysed by threonine aldolase: KQ933_16615.
* (R,R)-Tartaric acid <=> 2-Hydroxy-3-oxosuccinate. (R,R)-Tartaric acid + NAD+ <=> 2-Hydroxy-3-oxosuccinate + NADH + H+ (R06180, EC 1.1.1.93). Catalysed by tartrate dehydrogenase/decarboxylase / D-malate dehydrogenase: KQ933_26890, KQ933_30465.
* 4-Fluorocatechol <=> 3-Fluoro-cis,cis-muconate. 4-Fluorocatechol + Oxygen <=> 3-Fluoro-cis,cis-muconate (R08115, EC 1.13.11.1). Catalysed by catechol 1,2-dioxygenase: KQ933_22435.
* 4-Fluoromuconolactone <=> 2-Maleylacetate. 4-Fluoromuconolactone + H2O <=> 2-Maleylacetate + Hydrofluoric acid (R08121, EC 3.1.1.45). Catalysed by carboxymethylenebutenolidase: KQ933_01855, KQ933_22795.
* 1D-chiro-Inositol <=> 1-Keto-D-chiro-inositol. 1D-chiro-Inositol + NAD+ <=> 1-Keto-D-chiro-inositol + NADH + H+ (R09951, EC 1.1.1.369). Catalysed by myo-inositol 2-dehydrogenase / D-chiro-inositol 1-dehydrogenase: iolG.
* Linamarin <=> Acetone cyanohydrin. Linamarin + H2O <=> Acetone cyanohydrin + beta-D-Glucose (R10040, EC 3.2.1.21). Catalysed by beta-glucosidase: KQ933_17020.
* Biotin sulfoxide <=> Biotin. Biotin sulfoxide + NADPH + H+ <=> Biotin + NADP+ + H2O (R10127, EC 1.-.-.-). Catalysed by biotin/methionine sulfoxide reductase: KQ933_30005, KQ933_30595.
* 2-Dehydro-3-deoxy-L-fuconate <=> 2,4-Diketo-3-deoxy-L-fuconate. 2-Dehydro-3-deoxy-L-fuconate + NAD+ <=> 2,4-Diketo-3-deoxy-L-fuconate + NADH + H+ (R10690, EC 1.1.1.434). Catalysed by 2-dehydro-3-deoxy-L-fuconate 4-dehydrogenase: KQ933_31400.
* (S)-2-Aminobutanoate <=> 2-Oxobutanoate. (S)-2-Aminobutanoate + 2-Oxoglutarate <=> 2-Oxobutanoate + L-Glutamate (R10991, EC 2.6.1.42). Catalysed by branched-chain amino acid aminotransferase: KQ933_03170, KQ933_12125.
* (S)-2-Aminobutanoate <=> gamma-L-Glutamyl-L-2-aminobutyrate. ATP + L-Glutamate + (S)-2-Aminobutanoate <=> ADP + Orthophosphate + gamma-L-Glutamyl-L-2-aminobutyrate (R10993, EC 6.3.2.2). Catalysed by glutamate---cysteine ligase: KQ933_01880.
* gamma-L-Glutamyl-L-2-aminobutyrate <=> Ophthalmate. ATP + gamma-L-Glutamyl-L-2-aminobutyrate + Glycine <=> ADP + Orthophosphate + Ophthalmate (R10994, EC 6.3.2.3). Catalysed by glutathione synthase: gshB.
* Oxamate <=> Oxalate. Oxamate + H2O <=> Oxalate + Ammonia (R11617, EC 3.5.1.126). Catalysed by oxamate amidohydrolase: KQ933_22730.
* H. pylori KDO2-lipid IVA <=> Stearoyl-KDO2-lipid IVA. Octadecanoyl-[acyl-carrier protein] + H. pylori KDO2-lipid IVA <=> Stearoyl-KDO2-lipid IVA + Acyl-carrier protein (R12193, EC 2.3.1.-). Catalysed by Kdo2-lipid IVA lauroyltransferase/acyltransferase: KQ933_11810.
* Acyl-[acyl-carrier protein] <=> Acyl phosphate. Acyl-[acyl-carrier protein] + Orthophosphate <=> Acyl phosphate + Acyl-carrier protein (R12240, EC 2.3.1.274). Catalysed by phosphate acyltransferase: plsX (KQ933_04875).
* Daidzin <=> Daidzein. Daidzin + H2O <=> Daidzein + beta-D-Glucose (R13051, EC 3.2.1.21). Catalysed by beta-glucosidase: KQ933_17020.
* 2-Aminoethylphosphonate <=> Phosphonoacetaldehyde. 2-Aminoethylphosphonate + Oxygen + H2O <=> Phosphonoacetaldehyde + Ammonia + Hydrogen peroxide (R13389, EC 1.5.3.27). Catalysed by 2-(methylaminoethyl)phosphonate oxidase: KQ933_21215.
* Acyl-[acyl-carrier protein] + Malonyl-[acyl-carrier protein] <=> 3-Oxoacyl-[acyl-carrier protein] + CO2 + Acyl-carrier protein (R02768, EC 2.3.1.179, 2.3.1.41). Catalysed by 3-oxoacyl-[acyl-carrier-protein] synthase I: fabB; 3-oxoacyl-[acyl-carrier-protein] synthase II: fabF, KQ933_11820, KQ933_11825.

## Other genes on the map
* ccoN (KQ933_28910): (GenBank) cytochrome-c oxidase, cbb3-type subunit I [K00404; EC 7.1.1.9]
* ccoO (KQ933_28905): (GenBank) cytochrome-c oxidase, cbb3-type subunit II [K00405]
* ccoP (KQ933_28895): (GenBank) cytochrome-c oxidase, cbb3-type subunit III [K00406]
* KQ933_28900: cbb3-type cytochrome c oxidase subunit 3 [K00407]
* petA (KQ933_13625): (GenBank) ubiquinol-cytochrome c reductase iron-sulfur subunit [K00411; EC 7.1.1.8]
* KQ933_13620: cytochrome b N-terminal domain-containing protein [K00412]
* KQ933_13615: cytochrome c1 [K00413]
* cydX (KQ933_24380): (GenBank) cytochrome bd-I oxidase subunit CydX [K00424; EC 7.1.1.7]
* KQ933_02195: F0F1 ATP synthase subunit A [K02108]
* KQ933_02205: F0F1 ATP synthase subunit B [K02109]
* KQ933_02210: F0F1 ATP synthase subunit B [K02109]
* KQ933_02200: F0F1 ATP synthase subunit C [K02110]
* atpA (KQ933_18210): (GenBank) F0F1 ATP synthase subunit alpha [K02111; EC 7.1.2.2, 7.2.2.1]
* atpD (KQ933_18200): (GenBank) F0F1 ATP synthase subunit beta [K02112; EC 7.1.2.2, 7.2.2.1]
* KQ933_18215: F0F1 ATP synthase subunit delta [K02113]
* KQ933_18190: F0F1 ATP synthase subunit epsilon [K02114]
* KQ933_18205: F0F1 ATP synthase subunit gamma [K02115]
* KQ933_02585: cytochrome c oxidase assembly protein [K02258]
* ctaD (KQ933_02570): (GenBank) cytochrome c oxidase subunit I [K02274; EC 7.1.1.9]
* ctaD (KQ933_23735): (GenBank) cytochrome c oxidase subunit I [K02274; EC 7.1.1.9]
* coxB (KQ933_02565): (GenBank) cytochrome c oxidase subunit II [K02275; EC 7.1.1.9]
* KQ933_23730: cytochrome c oxidase subunit II [K02275; EC 7.1.1.9]
* KQ933_02590: cytochrome c oxidase subunit 3 [K02276; EC 7.1.1.9]
* KQ933_23740: cytochrome c oxidase subunit 3 [K02276; EC 7.1.1.9]
* KQ933_23745: heme-copper oxidase subunit III family protein [K02276; EC 7.1.1.9]
* KQ933_23750: cytochrome C oxidase subunit IV family protein [K02277; EC 7.1.1.9]
* cyoC (KQ933_27950): (GenBank) cytochrome o ubiquinol oxidase subunit III [K02299]
* cyoD (KQ933_22045): (GenBank) cytochrome o ubiquinol oxidase subunit IV [K02300]
* cyoD (KQ933_27955): (GenBank) cytochrome o ubiquinol oxidase subunit IV [K02300]
* KQ933_00475: transporter [K02431; EC 5.1.3.29]
* KQ933_00625: ribose ABC transporter [K02431; EC 5.1.3.29]
* KQ933_12700: penicillin-binding protein 2 [K03587; EC 3.4.16.4]
* KQ933_25735: penicillin-binding protein 2 [K03587; EC 3.4.16.4]
* mtgA (KQ933_19060): (GenBank) monofunctional biosynthetic peptidoglycan transglycosylase [K03814; EC 2.4.99.28]
* KQ933_12170: NAD(P)/FAD-dependent oxidoreductase [K03885; EC 1.6.5.9]
* KQ933_22340: NAD(P)/FAD-dependent oxidoreductase [K03885; EC 1.6.5.9]
* KQ933_32080: FAD-dependent oxidoreductase [K03885; EC 1.6.5.9]
* KQ933_03145: PBP1A family penicillin-binding protein [K05366; EC 2.4.99.28, 3.4.16.4]
* KQ933_03600: penicillin-binding protein [K05366; EC 2.4.99.28, 3.4.16.4]
* KQ933_05400: penicillin-binding protein 1A [K05366; EC 2.4.99.28, 3.4.16.4]
* KQ933_20355: penicillin-binding protein [K05366; EC 2.4.99.28, 3.4.16.4]
* pbpC (KQ933_29255): (GenBank) penicillin-binding protein 1C [K05367; EC 2.4.99.28]
* KQ933_02540: D-alanyl-D-alanine carboxypeptidase [K07258; EC 3.4.16.4]
* KQ933_07310: D-alanyl-D-alanine carboxypeptidase [K07258; EC 3.4.16.4]
* KQ933_08220: D-alanyl-D-alanine carboxypeptidase [K07258; EC 3.4.16.4]
* KQ933_20285: cytochrome c family protein [K08738]
* KQ933_23710: cytochrome c family protein [K08738]
* KQ933_26445: cytochrome c family protein [K08738]
* KQ933_15345: aminomethyltransferase family protein [K15066; EC 2.1.1.341]

## Modules complete in this genome
* Valine/isoleucine biosynthesis, pyruvate => valine / 2-oxobutanoate => isoleucine (M00019)
* Serine biosynthesis, glycerate-3P => serine (M00020)
* Cysteine biosynthesis, serine => cysteine (M00021)
* Shikimate pathway, phosphoenolpyruvate + erythrose-4P => chorismate (M00022)
* Tryptophan biosynthesis, chorismate => tryptophan (M00023)
* Histidine biosynthesis, PRPP => histidine (M00026)
* Ornithine biosynthesis, glutamate => ornithine (M00028)
* Pyrimidine degradation, uracil => beta-alanine, thymine => 3-aminoisobutanoate (M00046)
* De novo purine biosynthesis, PRPP + glutamine => IMP (M00048)
* Adenine ribonucleotide biosynthesis, IMP => ADP,ATP (M00049)
* Guanine ribonucleotide biosynthesis, IMP => GDP,GTP (M00050)
* Pyrimidine ribonucleotide biosynthesis, UMP => UDP/UTP,CDP/CTP (M00052)
* Cytochrome c oxidase, cbb3-type (M00156)
* Polyamine biosynthesis, arginine => ornithine => putrescine (M00134)
* Deoxyribonucleotide biosynthesis, ADP/GDP/CDP/UDP => dATP/dGTP/dCTP/dUTP (M00053)
* beta-Oxidation, acyl-CoA synthesis (M00086)
* Glucuronate degradation, glucuronate => pyruvate + glyceraldehyde-3P (M00061)
* C1-unit interconversion, prokaryotes (M00140)
* Cytochrome bd ubiquinol oxidase (M00153)
* Histidine degradation, histidine => N-formiminoglutamate => glutamate (M00045)
* NADH:quinone oxidoreductase, prokaryotes (M00144)
* Succinate dehydrogenase, prokaryotes (M00149)
* Citrate cycle, first carbon oxidation, oxaloacetate => 2-oxoglutarate (M00010)
* Citrate cycle, second carbon oxidation, 2-oxoglutarate => oxaloacetate (M00011)
* Glyoxylate cycle (M00012)
* Glycolysis, core module involving three-carbon compounds (M00002)
* Pentose phosphate pathway (Pentose phosphate cycle) (M00004)
* PRPP biosynthesis, ribose-5P => PRPP (M00005)
* Pentose phosphate pathway, oxidative phase, glucose-6P => ribulose-5P (M00006)
* NAD biosynthesis, aspartate => quinolinate => NAD (M00115)
* Glutathione biosynthesis, glutamate => glutathione (M00118)
* Pentose phosphate pathway, non-oxidative phase, fructose-6P => ribose-5P (M00007)
* Entner-Doudoroff pathway, glucose-6P => glyceraldehyde-3P + pyruvate (M00008)
* Citrate cycle (TCA cycle, Krebs cycle) (M00009)
* Proline biosynthesis, glutamate => proline (M00015)
* Lysine biosynthesis, succinyl-DAP pathway, aspartate => lysine (M00016)
* Threonine biosynthesis, aspartate => homoserine => threonine (M00018)
* Coenzyme A biosynthesis, pantothenate => CoA (M00120)
* Biotin biosynthesis, pimeloyl-ACP/CoA => biotin (M00123)
* Propanoyl-CoA metabolism, propanoyl-CoA => succinyl-CoA (M00741)
* Cytochrome bc1 complex respiratory unit (M00151)
* Cytochrome c oxidase, prokaryotes (M00155)
* UDP-Glc biosynthesis, Glc => UDP-Glc (M00549)
* Galactonate degradation, De Ley-Doudoroff pathway, galactonate => glycerate-3P (M00552)
* Betaine biosynthesis, choline => betaine (M00555)
* Glycine cleavage system (M00621)
* Cytochrome o ubiquinol oxidase (M00417)
* Assimilatory nitrate reduction, nitrate => ammonia (M00531)
* Trehalose biosynthesis, D-glucose-1P => trehalose (M00565)
* Isoleucine biosynthesis, threonine => 2-oxobutanoate => isoleucine (M00570)
* F-type ATPase, prokaryotes and chloroplasts (M00157)
* Phosphate acetyltransferase-acetate kinase pathway, acetyl-CoA => acetate (M00579)
* Leucine biosynthesis, 2-oxoisovalerate => 2-oxoisocaproate (M00432)
* Fatty acid biosynthesis, initiation (M00082)
* Fatty acid biosynthesis, elongation (M00083)
* Pyruvate oxidation, pyruvate => acetyl-CoA (M00307)
* Phosphatidylcholine (PC) biosynthesis, PE => PC (M00091)
* Phosphatidylethanolamine (PE) biosynthesis, PA => PS => PE (M00093)
* CAM (Crassulacean acid metabolism), light (M00169)
* Arginine biosynthesis, ornithine => arginine (M00844)
* Glycogen biosynthesis, glucose-1P => glycogen/starch (M00854)
* Lipoic acid biosynthesis, plants and bacteria, octanoyl-ACP => dihydrolipoyl-E2/H (M00881)
* Molybdenum cofactor biosynthesis, GTP => molybdenum cofactor (M00880)
* Pyrimidine deoxyribonucleotide biosynthesis, UDP => dTTP (M00938)
* Proline degradation, proline => glutamate (M00970)
* Guanine ribonucleotide degradation, GMP => Urate (M00959)
* Cobalamin biosynthesis, aerobic, uroporphyrinogen III => precorrin 2 => cobyrinate a,c-diamide (M00925)
* UDP-GlcNAc biosynthesis, prokaryotes, Fru-6P => UDP-GlcNAc (M00909)
* Adenine ribonucleotide degradation, AMP => Urate (M00958)
* Thiamine salvage pathway, HMP/HET => TMP (M00899)
* UDP-MurNAc biosynthesis, Fru-6P => UDP-MurNAc (M00995)
* GDP-L-Fuc biosynthesis, GDP-Man => GDP-L-Fuc (M01016)
* PreQ1 biosynthesis, GTP => 7-Aminomethyl-7-deazaguanine (M00988)
* UDP-Xyl/L-Ara biosynthesis, UDP-Glc => UDP-Xyl => UDP-L-Ala (M00997)
* UDP-GlcA/GalA biosynthesis, UDP-Glc => UDP-GlcA => UDP-GalA (M00999)
* UDP-QuiNAc biosynthesis, UDP-GlcNAc => UDP-QuiNAc (M01009)
